Protein degradation in Homo sapiens
Subsystem of model_modified (SysBioChalmers/EnzymeConstrained_humanModels), a genome-scale metabolic model of Homo sapiens. It holds 8 reactions and 12 genes.

- antichymotrypsin + 211 ATP + 211 H2O → 211 ADP + 34 alanine + 16 arginine + 19 asparagine + 25 aspartate + 3 cysteine + 29 glutamate + 17 glutamine + 16 glycine + 9 histidine + 20 isoleucine + 59 leucine + 26 lysine + 14 methionine + 25 phenylalanine + 211 Pi + 16 proline + 30 serine + 29 threonine + 3 tryptophan + 9 tyrosine + 24 valine in the lysosome. HMR_5261, encoded by CTSA or LGMN or CTSZ or CTSH or CTSC or CTSD or NAPSA or CTSS or CTSB or TPP1 or CTSF.
- 43 ATP + 43 H2O + mitoApo-[ACP] → 43 ADP + 3 alanine + arginine + asparagine + 13 aspartate + cysteine + 9 glutamate + 3 glutamine + 3 glycine + histidine + 8 isoleucine + 10 leucine + 7 lysine + 5 methionine + 3 phenylalanine + 43 Pi + 5 proline + 3 serine + threonine + 4 tyrosine + 6 valine in the mitochondria. HMR_5267, no gene assigned.
- 203 ATP + 203 H2O + haptoglobin → 203 ADP + 30 alanine + 9 arginine + 21 asparagine + 25 aspartate + 12 cysteine + 25 glutamate + 17 glutamine + 31 glycine + 13 histidine + 18 isoleucine + 31 leucine + 35 lysine + 5 methionine + 8 phenylalanine + 203 Pi + 21 proline + 18 serine + 22 threonine + 8 tryptophan + 21 tyrosine + 36 valine in the lysosome. HMR_5274, encoded by CTSA or LGMN or CTSZ or CTSH or CTSC or CTSD or NAPSA or CTSS or CTSB or TPP1 or CTSF.
- apoE + 158 ATP + 158 H2O → 158 ADP + 39 alanine + 34 arginine + asparagine + 11 aspartate + 2 cysteine + 40 glutamate + 32 glutamine + 18 glycine + 2 histidine + 2 isoleucine + 41 leucine + 13 lysine + 8 methionine + 4 phenylalanine + 158 Pi + 8 proline + 14 serine + 12 threonine + 8 tryptophan + 4 tyrosine + 24 valine in the lysosome. HMR_5282, encoded by CTSA or LGMN or CTSZ or CTSH or CTSC or CTSD or NAPSA or CTSS or CTSB or TPP1 or CTSF.
- apoA1 + 133 ATP + 133 H2O → 133 ADP + 23 alanine + 17 arginine + 5 asparagine + 16 aspartate + 30 glutamate + 19 glutamine + 11 glycine + 6 histidine + 41 leucine + 22 lysine + 4 methionine + 8 phenylalanine + 133 Pi + 10 proline + 16 serine + 12 threonine + 5 tryptophan + 7 tyrosine + 15 valine in the lysosome. HMR_5284, encoded by CTSA or LGMN or CTSZ or CTSH or CTSC or CTSD or NAPSA or CTSS or CTSB or TPP1 or CTSF.
- 142 ATP + 142 H2O + STAR → 142 ADP + 21 alanine + 20 arginine + 11 asparagine + 10 aspartate + 5 cysteine + 22 glutamate + 17 glutamine + 21 glycine + 6 histidine + 10 isoleucine + 31 leucine + 19 lysine + 12 methionine + 6 phenylalanine + 142 Pi + 12 proline + 20 serine + 12 threonine + 5 tryptophan + 4 tyrosine + 21 valine in the lysosome. HMR_5285, encoded by CTSA or LGMN or CTSZ or CTSH or CTSC or CTSD or NAPSA or CTSS or CTSB or TPP1 or CTSF.
- 96 ATP + GM2A + 96 H2O → 96 ADP + 10 alanine + 4 arginine + 3 asparagine + 9 aspartate + 8 cysteine + 11 glutamate + 4 glutamine + 13 glycine + 3 histidine + 12 isoleucine + 28 leucine + 11 lysine + 4 methionine + 5 phenylalanine + 96 Pi + 19 proline + 20 serine + 10 threonine + 3 tryptophan + 4 tyrosine + 12 valine in the lysosome. HMR_5286, encoded by CTSA or LGMN or CTSZ or CTSH or CTSC or CTSD or NAPSA or CTSS or CTSB or TPP1 or CTSF.
- 175 ATP + glycogenin + 175 H2O → 175 ADP + 22 alanine + 12 arginine + 12 asparagine + 26 aspartate + 6 cysteine + 15 glutamate + 14 glutamine + 18 glycine + 9 histidine + 12 isoleucine + 39 leucine + 18 lysine + 8 methionine + 20 phenylalanine + 175 Pi + 15 proline + 31 serine + 25 threonine + 7 tryptophan + 13 tyrosine + 28 valine in the cytosol. HMR_5288 (EC 4.2.1.134), encoded by HACD2. PMID 10395894, 10721716, 15489334, 8602861, 8661012.

Genes: CTSA, LGMN, CTSZ, CTSH, CTSC, CTSD, NAPSA, CTSS, CTSB, TPP1, CTSF, HACD2